# Cardiolipin Biosynthesis CL(18:0/22:5(4Z,7Z,10Z,13Z,16Z)/22:5(7Z,10Z,13Z,16Z,19Z)/18:1(9Z)) (SMP0078520, PW079536)

Organism: Bos taurus
Category: Metabolic

## Summary
Cardiolipin (CL) is an important component of the inner mitochondrial membrane where it constitutes about 20% of the total lipid composition. It is essential for the optimal function of numerous enzymes that are involved in mitochondrial energy metabolism. (Wikipedia) Cardiolipin biosynthesis occurs mainly in the mitochondria, but there also exists an alternative synthesis route for CDP-diacylglycerol that takes place in the endoplasmic reticulum. This second route may supplement this pathway. All membrane-localized enzymes are coloured dark green in the image. First, dihydroxyacetone phosphate (or glycerone phosphate) from glycolysis is used by the cytosolic enzyme glycerol-3-phosphate dehydrogenase [NAD(+)] to synthesize sn-glycerol 3-phosphate. Second, the mitochondrial outer membrane enzyme glycerol-3-phosphate acyltransferase esterifies an acyl-group to the sn-1 position of sn-glycerol 3-phosphate to form 1-acyl-sn-glycerol 3-phosphate (lysophosphatidic acid or LPA). Third, the enzyme 1-acyl-sn-glycerol-3-phosphate acyltransferase converts LPA into phosphatidic acid (PA or 1,2-diacyl-sn-glycerol 3-phosphate) by esterifying an acyl-group to the sn-2 position of the glycerol backbone. PA is then transferred to the inner mitochondrial membrane to continue cardiolipin synthesis. Fourth, magnesium-dependent phosphatidate cytidylyltransferase catalyzes the conversion of PA into CDP-diacylglycerol. Fifth, CDP-diacylglycerol--glycerol-3-phosphate 3-phosphatidyltransferase synthesizes phosphatidylglycerophosphate (PGP). Sixth, phosphatidylglycerophosphatase and protein-tyrosine phosphatase dephosphorylates PGP to form phosphatidylglycerol (PG). Last, cardiolipin synthase catalyzes the synthesis of cardiolipin by transferring a phosphatidyl group from a second CDP-diacylglycerol to PG. It requires a divalent metal cation cofactor.

## Reactions
1. NADH + Dihydroxyacetone phosphate + Hydrogen Ion => NAD + Glycerol 3-phosphate; catalysed by Glycerol-3-phosphate dehydrogenase [NAD(+)], cytoplasmic (GPD1)
2. Stearoyl-CoA + Glycerol 3-phosphate => Coenzyme A + LPA(18:0/0:0); catalysed by Dihydroxyacetone phosphate acyltransferase (GNPAT)
3. Osbondoyl-CoA + LPA(18:0/0:0) => Coenzyme A + PA(18:0/22:5(4Z,7Z,10Z,13Z,16Z)); catalysed by 1-acyl-sn-glycerol-3-phosphate acyltransferase delta (AGPAT4)
4. Transport: PA(18:0/22:5(4Z,7Z,10Z,13Z,16Z)) [Mitochondrial Outer Membrane] => PA(18:0/22:5(4Z,7Z,10Z,13Z,16Z)) [Mitochondrial Inner Membrane]
5. Cytidine triphosphate + PA(18:0/22:5(4Z,7Z,10Z,13Z,16Z)) => CDP-DG(18:0/22:5(4Z,7Z,10Z,13Z,16Z)) + Pyrophosphate; catalysed by Phosphatidate cytidylyltransferase 2 (CDS2); EC 2.7.7.41
6. CDP-DG(18:0/22:5(4Z,7Z,10Z,13Z,16Z)) + Glycerol 3-phosphate => Cytidine monophosphate + PGP(18:0/22:5(4Z,7Z,10Z,13Z,16Z)); catalysed by CDP-diacylglycerol--glycerol-3-phosphate 3-phosphatidyltransferase, mitochondrial (PGS1); EC 2.7.8.5
7. Water + PGP(18:0/22:5(4Z,7Z,10Z,13Z,16Z)) => PG(18:0/22:5(4Z,7Z,10Z,13Z,16Z)) + Phosphate; catalysed by Protein tyrosine phosphatase, mitochondrial 1 (PTPMT1)
8. CDP-DG(22:5(7Z,10Z,13Z,16Z,19Z)/18:1(9Z)) + PG(18:0/22:5(4Z,7Z,10Z,13Z,16Z)) => Cytidine monophosphate + CL(18:0/22:5(4Z,7Z,10Z,13Z,16Z)/22:5(7Z,10Z,13Z,16Z,19Z)/18:1(9Z)); catalysed by CRLS1 protein (CRLS1)

## Linked pathways
Glycolysis via Dihydroxyacetone phosphate

## Proteins
Glycerol-3-phosphate dehydrogenase [NAD(+)], cytoplasmic (GPD1, Q5EA88); Phosphatidate cytidylyltransferase 2 (CDS2, A0JNC1); Dihydroxyacetone phosphate acyltransferase (GNPAT, A4IF87); CDP-diacylglycerol--glycerol-3-phosphate 3-phosphatidyltransferase, mitochondrial (PGS1, Q2KJ28); CRLS1 protein (CRLS1, A5PJS7); Protein tyrosine phosphatase, mitochondrial 1 (PTPMT1, Q2NKZ7); 1-acyl-sn-glycerol-3-phosphate acyltransferase delta (AGPAT4, Q5E9R2)

## Metabolites
CDP-DG(18:0/22:5(4Z,7Z,10Z,13Z,16Z)); CDP-DG(22:5(7Z,10Z,13Z,16Z,19Z)/18:1(9Z)); CL(18:0/22:5(4Z,7Z,10Z,13Z,16Z)/22:5(7Z,10Z,13Z,16Z,19Z)/18:1(9Z)); Coenzyme A; Cytidine monophosphate; Cytidine triphosphate; Dihydroxyacetone phosphate; Glycerol 3-phosphate; Hydrogen Ion; LPA(18:0/0:0); NAD; NADH; Osbondoyl-CoA; PA(18:0/22:5(4Z,7Z,10Z,13Z,16Z)); PG(18:0/22:5(4Z,7Z,10Z,13Z,16Z)); PGP(18:0/22:5(4Z,7Z,10Z,13Z,16Z)); Phosphate; Pyrophosphate; Stearoyl-CoA; Water